AGORA2 Escherichia coli FRIK523: Fluorobenzoate degradation
Organism: Escherichia coli FRIK523
3 reactions and 1 gene.

1. 3-fluorocyclohexadiene-cis,cis-1,2-diol-1-carboxylate:NAD+oxidoreductase (decarboxylating) (3FCHDCOR)
   3-Fluorocyclohexadiene-cis,cis-1,2-diol-1-carboxylate + NAD+ => 3-Fluorocatechol + CO2 + NADH  (cytosol)
   Genes: WP_000347633.1

2. 4-fluorocyclohexadiene-cis,cis-1,2-diol-1-carboxylate:NAD+oxidoreductase (decarboxylating) (4FCHDCOR)
   4-Fluorocyclohexadiene-cis,cis-1,2-diol-1-carboxylate + NAD+ <=> 4-Fluorocatechol + CO2 + NADH  (cytosol)
   Genes: WP_000347633.1

3. 5-Fluorocyclohexadiene-cis,cis-1,2-diol-1-carboxylate:NAD+oxidoreductase (decarboxylating) (5FCHDCOR)
   5-Fluorocyclohexadiene-cis,cis-1,2-diol-1-carboxylate + NAD+ <=> 4-Fluorocatechol + CO2 + NADH  (cytosol)
   Genes: WP_000347633.1